KBase model GCF_000092265.1: Vitamin B6 metabolism
Organism: Moraxella catarrhalis BBH18
9 reactions and 7 genes.
The model file names no subsystems; reactions are grouped by the subsystem or pathway that their identifiers have in BiGG, VMH, KEGG or MetaCyc, so a group may be only a fragment of its pathway.

reaction | equation | compartment | EC | gene rule | PMID
pyridoxine 5'-phosphate synthase | 1-deoxy-D-xylulose5-phosphate + 3-Amino-2-oxopropyl phosphate → 2 H2O + Phosphate + H+ + Pyridoxine phosphate | cytosol | 2.6.99.2 | MCR_RS07640 | -
Pyridoxine 5-phosphate:oxygen oxidoreductase (deaminating) | O2 + Pyridoxine phosphate → Pyridoxal phosphate + H2O2 | cytosol | 1.4.3.5 | MCR_RS03175 | -
D-erythrose 4-phosphate:NAD+ oxidoreductase | H2O + NAD + D-Erythrose4-phosphate → NADH + 2 H+ + 4-Phosphoerythronate | cytosol | 1.2.1.72 | MCR_RS03010 | -
4-phospho-D-erythronate:NAD+ 2-oxidoreductase | NAD + 4-Phosphoerythronate ⇌ NADH + H+ + 2-Oxo-3-hydroxy-4-phosphobutanoate | cytosol | 1.1.1.290 | MCR_RS01910 | -
O-Phospho-4-hydroxy-L-threonine:2-oxoglutarate aminotransferase | 2-Oxoglutarate + 4-(Phosphonooxy)-threonine ⇌ L-Glutamate + 2-Oxo-3-hydroxy-4-phosphobutanoate | cytosol | 2.6.1.52 | MCR_RS05440 | -
Pyridoxamine-5'-phosphate:oxygen oxidoreductase (deaminating) | H2O + O2 + Pyridoxamine phosphate → NH3 + Pyridoxal phosphate + H2O2 | cytosol | 1.4.3.5 | MCR_RS03175 | -
NAD-dependent threonine 4-phosphate dehydrogenase | NAD + 4-(Phosphonooxy)-threonine ⇌ NADH + H+ + 2-Amino-3-oxo-4-phosphonooxybutyrate | cytosol | 1.1.1.262 | MCR_RS04695 | -
O-Phospho-4-hydroxy-L-threonine phospho-lyase (adding water) | H2O + 4-(Phosphonooxy)-threonine → Phosphate + 4-Hydroxy-L-threonine | cytosol | 4.2.3.1 | MCR_RS08540 | -
Pyridoxal 5-phosphate synthase | L-Glutamine + Glyceraldehyde3-phosphate + D-Ribulose5-phosphate → 3 H2O + Phosphate + Pyridoxal phosphate + L-Glutamate + H+ | cytosol | - | - | -

Genes: MCR_RS07640, MCR_RS03010, MCR_RS03175, MCR_RS04695, MCR_RS01910, MCR_RS08540, MCR_RS05440